Cardiolipin Biosynthesis CL(12:0/i-18:0/i-19:0/a-21:0) (SMP0269054)

Organism: Mus musculus
Category: Metabolite Pathway / Metabolic

Summary:
Cardiolipin (CL) is an important component of the inner mitochondrial membrane where it constitutes about 20% of the total lipid composition. It is essential for the optimal function of numerous enzymes that are involved in mitochondrial energy metabolism (Wikipedia). Cardiolipin biosynthesis occurs mainly in the mitochondria, but there also exists an alternative synthesis route for CDP-diacylglycerol that takes place in the endoplasmic reticulum. This second route may supplement this pathway. All membrane-localized enzymes are coloured dark green in the image. First, dihydroxyacetone phosphate (or glycerone phosphate) from glycolysis is used by the cytosolic enzyme glycerol-3-phosphate dehydrogenase [NAD(+)] to synthesize sn-glycerol 3-phosphate. Second, the mitochondrial outer membrane enzyme glycerol-3-phosphate acyltransferase esterifies an acyl-group to the sn-1 position of sn-glycerol 3-phosphate to form 1-acyl-sn-glycerol 3-phosphate (lysophosphatidic acid or LPA). Third, the enzyme 1-acyl-sn-glycerol-3-phosphate acyltransferase converts LPA into phosphatidic acid (PA or 1,2-diacyl-sn-glycerol 3-phosphate) by esterifying an acyl-group to the sn-2 position of the glycerol backbone. PA is then transferred to the inner mitochondrial membrane to continue cardiolipin synthesis. Fourth, magnesium-dependent phosphatidate cytidylyltransferase catalyzes the conversion of PA into CDP-diacylglycerol. Fifth, CDP-diacylglycerol--glycerol-3-phosphate 3-phosphatidyltransferase synthesizes phosphatidylglycerophosphate (PGP). Sixth, phosphatidylglycerophosphatase and protein-tyrosine phosphatase dephosphorylates PGP to form phosphatidylglycerol (PG). Last, cardiolipin synthase catalyzes the synthesis of cardiolipin by transferring a phosphatidyl group from a second CDP-diacylglycerol to PG. It requires a divalent metal cation cofactor.

References:
PMID 3027100, PMID 3755721, PMID 3015943, PMID 1721057, PMID 16682971, PMID 16141072